A KEGG organism pathway
Organism: Listeria monocytogenes N53-1 (serotype 1/2a) (Prokaryotes > Bacteria > Bacilli > Listeria)
Derived from the reference map by orthology, which does not show that the pathway is active here.

## Reaction sequence 1
Step 1: Acetyl-CoA <=> Acetyl phosphate. Acetyl-CoA + Orthophosphate <=> CoA + Acetyl phosphate (R00230, EC 2.3.1.8). Catalysed by phosphate acetyltransferase: BN419_2535.
Step 2: Acetyl phosphate <=> Acetate. ATP + Acetate <=> ADP + Acetyl phosphate (R00315, EC 2.7.2.1). Catalysed by acetate kinase: BN419_1369.

## Further reactions
Acetyl-CoA => Malonyl-CoA. ATP + Acetyl-CoA + HCO3- <=> ADP + Orthophosphate + Malonyl-CoA (R00742, EC 6.4.1.2). Catalysed by acetyl-CoA carboxylase, biotin carboxylase subunit: BN419_1590; acetyl-CoA carboxylase carboxyl transferase subunit alpha: BN419_1839; acetyl-CoA carboxylase carboxyl transferase subunit beta: BN419_1841; acetyl-CoA carboxylase biotin carboxyl carrier protein: BN419_1589.
Fumarate <=> (S)-Malate. (S)-Malate <=> Fumarate + H2O (R01082, EC 4.2.1.2). Catalysed by fumarate hydratase, class II: BN419_2680.
Acetoacetyl-CoA => Acetyl-CoA. 2 Acetyl-CoA <=> CoA + Acetoacetyl-CoA (R00238, EC 2.3.1.9). Catalysed by acetyl-CoA C-acetyltransferase: BN419_1656.
Pyruvate => Phosphoenolpyruvate. ATP + Pyruvate + Orthophosphate <=> AMP + Phosphoenolpyruvate + Diphosphate (R00206, EC 2.7.9.1). Catalysed by pyruvate, orthophosphate dikinase: BN419_2249.
Pyruvate => Oxaloacetate. ATP + Pyruvate + HCO3- <=> ADP + Orthophosphate + Oxaloacetate (R00344, EC 6.4.1.1). Catalysed by pyruvate carboxylase: BN419_1287.
2-Oxoglutarate => Isocitrate. Isocitrate + NADP+ <=> 2-Oxoglutarate + CO2 + NADPH + H+ (R00267, EC 1.1.1.42). Catalysed by isocitrate dehydrogenase: BN419_1833.
Isocitrate => cis-Aconitate. Isocitrate <=> cis-Aconitate + H2O (R01900, EC 4.2.1.3). Catalysed by aconitate hydratase: BN419_1932.
cis-Aconitate => Citrate. Citrate <=> cis-Aconitate + H2O (R01325, EC 4.2.1.3). Catalysed by aconitate hydratase: BN419_1932.
Formate + Tetrahydrofolate => 10-Formyltetrahydrofolate. Tetrahydrofolate + Formate + ATP <=> ADP + Orthophosphate + 10-Formyltetrahydrofolate (R00943, EC 6.3.4.3). Catalysed by formate--tetrahydrofolate ligase: BN419_2260.
10-Formyltetrahydrofolate => 5,10-Methenyltetrahydrofolate. 5,10-Methenyltetrahydrofolate + H2O <=> 10-Formyltetrahydrofolate + H+ (R01655, EC 3.5.4.9). Catalysed by methylenetetrahydrofolate dehydrogenase (NADP+) / methenyltetrahydrofolate cyclohydrolase: BN419_1593.
5,10-Methenyltetrahydrofolate => 5,10-Methylenetetrahydrofolate. 5,10-Methylenetetrahydrofolate + NADP+ <=> 5,10-Methenyltetrahydrofolate + NADPH (R01220, EC 1.5.1.5). Catalysed by methylenetetrahydrofolate dehydrogenase (NADP+) / methenyltetrahydrofolate cyclohydrolase: BN419_1593.
Acetate => Acetyl-CoA. ATP + Acetate + CoA <=> AMP + Diphosphate + Acetyl-CoA (R00235, EC 6.2.1.1). Catalysed by acetyl-CoA synthetase: BN419_3235.

This pathway is Carbon fixation pathways in prokaryotes - Listeria monocytogenes N53-1 (serotype 1/2a).
KEGG pathway lmob00720
Class: Metabolism > Energy metabolism

## Modules complete in this genome
Phosphate acetyltransferase-acetate kinase pathway, acetyl-CoA => acetate (M00579)
